A KEGG organism pathway
Organism: Rickettsia prowazekii Breinl (Prokaryotes > Bacteria > Alphaproteobacteria > Rickettsia)
Derived from the reference map by orthology, which does not show that the pathway is active here.

[Reactions]
  3-Methyl-2-oxobutanoic acid => L-Valine. L-Valine + 2-Oxoglutarate <=> 3-Methyl-2-oxobutanoic acid + L-Glutamate (R01214, EC 2.6.1.42). Catalysed by branched-chain amino acid aminotransferase: H375_1810.
  (S)-3-Methyl-2-oxopentanoic acid => L-Isoleucine. L-Isoleucine + 2-Oxoglutarate <=> (S)-3-Methyl-2-oxopentanoic acid + L-Glutamate (R02199, EC 2.6.1.42). Catalysed by branched-chain amino acid aminotransferase: H375_1810.
  L-Leucine <=> 4-Methyl-2-oxopentanoate. L-Leucine + 2-Oxoglutarate <=> 4-Methyl-2-oxopentanoate + L-Glutamate (R01090, EC 2.6.1.42). Catalysed by branched-chain amino acid aminotransferase: H375_1810.

The pathway described above: Valine, leucine and isoleucine biosynthesis - Rickettsia prowazekii Breinl
KEGG pathway rpl00290
Class: Metabolism > Amino acid metabolism
